Transport, extracellular in Staphylococcus aureus M0586 (part 2 of 2)
Subsystem of AGORA2 Staphylococcus aureus M0586, a genome-scale metabolic model of Staphylococcus aureus M0586, version 2.01. It holds 190 reactions and 147 genes.

89. Glycyl-L-proline transport via ABC system (GLYPROabc)
   ATP [cytosol] + Glycylproline [extracellular space] + Water [cytosol] => ADP [cytosol] + Glycylproline [cytosol] + proton [cytosol] + hydrogenphosphate [cytosol]
   Genes: (UIO_RS11750 or UIO_RS11770) or (UIO_RS11780 or UIO_RS11740) or (UIO_RS11745 or UIO_RS11765) or UIO_RS06270 or (UIO_RS08595 or UIO_RS11760 or UIO_RS11755)

90. Glycyl-L-tyrosine transport via ABC system (GLYTYRabc)
   ATP [cytosol] + Glycyl-L-tyrosine [extracellular space] + Water [cytosol] => ADP [cytosol] + Glycyl-L-tyrosine [cytosol] + proton [cytosol] + hydrogenphosphate [cytosol]
   Genes: (UIO_RS11770 or UIO_RS11750) or (UIO_RS11740 or UIO_RS11780) or (UIO_RS11765 or UIO_RS11745) or UIO_RS06270 or (UIO_RS11760 or UIO_RS08595 or UIO_RS11755)

91. Glycine Reversible Transport via Proton Symport (GLYt2r)
   Glycine [extracellular space] + proton [extracellular space] <=> Glycine [cytosol] + proton [cytosol]
   Genes: 1158538.3.2395_7.peg or 1158538.3.406_7.peg

92. H2O Transport via Diffusion (H2Ot)
   Water [extracellular space] <=> Water [cytosol]

93. h2s transport (diffusion) (H2St)
   Hydrogen sulfide [extracellular space] <=> Hydrogen sulfide [cytosol]

94. Heme transport via ABC system (HEMEti), EC 3.6.3.41
   ATP [cytosol] + Water [cytosol] + Protoheme [extracellular space] => ADP [cytosol] + proton [cytosol] + Protoheme [cytosol] + hydrogenphosphate [cytosol]
   Genes: (UIO_RS11985 or UIO_RS04870 or UIO_RS07995) and UIO_RS04865 and UIO_RS04860

95. Mercury (Hg+2) ABC transporter (HG2abc)
   ATP [cytosol] + Water [cytosol] + Hg2+ [cytosol] => ADP [cytosol] + proton [cytosol] + Hg2+ [extracellular space] + hydrogenphosphate [cytosol]
   Genes: UIO_RS06710

96. Transport of L-Histidine by Y+ Transporter (HISCAT1)
   L-histidine [cytosol] <=> L-histidine [extracellular space]
   Genes: 1158538.3.284_16.peg

97. L-isoleucine reversible transport via proton symport (ILEt2r)
   proton [extracellular space] + L-isoleucine [extracellular space] <=> proton [cytosol] + L-isoleucine [cytosol]
   Genes: UIO_RS08930 or UIO_RS14335 or UIO_RS08345

98. Transport of L-Isoleucine  via Sodium Symport (ILEt4)
   L-isoleucine [extracellular space] + Sodium [extracellular space] => L-isoleucine [cytosol] + Sodium [cytosol]
   Genes: 1158538.3.2057_27.peg

99. Inosine Transport in via Proton Symport, Reversible (INSt2)
   proton [extracellular space] + Inosine [extracellular space] <=> proton [cytosol] + Inosine [cytosol]
   Genes: UIO_RS09925

100. Lactose transport via PEP:Pyr PTS (LACpts), EC 2.8.3.1
   Lactose [extracellular space] + Phosphoenolpyruvate [cytosol] => Lactose 6-phosphate [cytosol] + Pyruvate [cytosol]
   Genes: UIO_RS04935 or UIO_RS04940 or UIO_RS04935

101. L-leucine reversible transport via proton symport (LEUt2r)
   proton [extracellular space] + L-leucine [extracellular space] <=> proton [cytosol] + L-leucine [cytosol]
   Genes: UIO_RS14335 or UIO_RS08345 or UIO_RS08930

102. Transport of L-Leucine via Sodium Symport (LEUt4)
   L-leucine [extracellular space] + Sodium [extracellular space] => L-leucine [cytosol] + Sodium [cytosol]
   Genes: 1158538.3.2057_27.peg

103. L-lysine transport out via proton antiport (cytoplasm to extracellular) (LYSt3)
   proton [extracellular space] + L-lysine [cytosol] => proton [cytosol] + L-lysine [extracellular space]
   Genes: UIO_RS11295

104. L-Lactate Reversible Transport via Proton Symport (L_LACt2r)
   proton [extracellular space] + L-lactate [extracellular space] <=> proton [cytosol] + L-lactate [cytosol]
   Genes: UIO_RS07975 or UIO_RS05780

105. na1[c]/malate symporter (MALNAt)
   L-malate [extracellular space] + Sodium [extracellular space] <=> L-malate [cytosol] + Sodium [cytosol]
   Genes: UIO_RS07385

106. L-malate reversible transport via proton symport (MALt2r)
   proton [extracellular space] + L-malate [extracellular space] <=> proton [cytosol] + L-malate [cytosol]
   Genes: UIO_RS07385

107. maltohexaose transport via ABC system (MALTHXabc)
   ATP [cytosol] + Water [cytosol] + Maltohexaose [extracellular space] => ADP [cytosol] + proton [cytosol] + Maltohexaose [cytosol] + hydrogenphosphate [cytosol]
   Genes: UIO_RS08490 or UIO_RS08495 or UIO_RS08480 or UIO_RS08485

108. Maltotriose transport via ABC system (MALTTRabc), EC 3.6.3
   ATP [cytosol] + Water [cytosol] + maltotriose [extracellular space] => ADP [cytosol] + proton [cytosol] + maltotriose [cytosol] + hydrogenphosphate [cytosol]
   Genes: UIO_RS08480 and UIO_RS08490 and UIO_RS08485 and UIO_RS08495

109. maltose transport via ABC system (MALTabc), EC 3.6.3.19
   ATP [cytosol] + Water [cytosol] + Maltose [extracellular space] => ADP [cytosol] + proton [cytosol] + Maltose [cytosol] + hydrogenphosphate [cytosol]
   Genes: UIO_RS08480 or UIO_RS08480 or (UIO_RS08495 and UIO_RS08485 and UIO_RS08490)

110. maltose transport via PEP:Pyr PTS (MALTpts)
   Maltose [extracellular space] + Phosphoenolpyruvate [cytosol] => Maltose 6-phosphate [cytosol] + Pyruvate [cytosol]
   Genes: UIO_RS08620 and unknown gene and UIO_RS08620 and UIO_RS12210

111. Mannose-6-phosphate transport via phosphate antiport (MAN6Pt6_2)
   D-Mannose 6-phosphate [extracellular space] + 2 hydrogenphosphate [cytosol] => D-Mannose 6-phosphate [cytosol] + 2 hydrogenphosphate [extracellular space]
   Genes: UIO_RS08520

112. mannose transport via ABC transporter (MANabc)
   ATP [cytosol] + Water [cytosol] + D-Mannose [extracellular space] => ADP [cytosol] + proton [cytosol] + D-Mannose [cytosol] + hydrogenphosphate [cytosol]

113. D-mannose transport via PEP:Pyr PTS (MANpts)
   D-Mannose [extracellular space] + Phosphoenolpyruvate [cytosol] => D-Mannose 6-phosphate [cytosol] + Pyruvate [cytosol]
   Genes: UIO_RS07125 and unknown gene and UIO_RS07125 and UIO_RS07125 and UIO_RS12210

114. L-methionyl-L-alanine transport via ABC system (METALAabc)
   ATP [cytosol] + Water [cytosol] + L-methionyl-L-alanine [extracellular space] => ADP [cytosol] + proton [cytosol] + L-methionyl-L-alanine [cytosol] + hydrogenphosphate [cytosol]
   Genes: (UIO_RS11750 or UIO_RS11770) or (UIO_RS11740 or UIO_RS11780) or (UIO_RS11745 or UIO_RS11765) or UIO_RS06270 or (UIO_RS11760 or UIO_RS08595 or UIO_RS11755)

115. D-methionine transport via ABC system (METDabc)
   ATP [cytosol] + Water [cytosol] + D-Methionine [extracellular space] => ADP [cytosol] + proton [cytosol] + D-Methionine [cytosol] + hydrogenphosphate [cytosol]
   Genes: (UIO_RS09560 or UIO_RS11360) and (UIO_RS09565 or UIO_RS11365) and unknown gene

116. L-methionine S-oxide transport via ABC system (METSOX1abc)
   ATP [cytosol] + Water [cytosol] + L-Methionine Sulfoxide [extracellular space] => ADP [cytosol] + proton [cytosol] + L-Methionine Sulfoxide [cytosol] + hydrogenphosphate [cytosol]
   Genes: (UIO_RS09565 or UIO_RS11365) and unknown gene and (UIO_RS09560 or UIO_RS11360)

117. L-methionine R-oxide transport via ABC system (METSOX2abc)
   ATP [cytosol] + Water [cytosol] + L-methionine-R-sulfoxide [extracellular space] => ADP [cytosol] + proton [cytosol] + L-methionine-R-sulfoxide [cytosol] + hydrogenphosphate [cytosol]
   Genes: (UIO_RS09560 or UIO_RS11360) and unknown gene and (UIO_RS11365 or UIO_RS09565)

118. L-methionine transport via ABC system (METabc)
   ATP [cytosol] + Water [cytosol] + L-methionine [extracellular space] => ADP [cytosol] + proton [cytosol] + L-methionine [cytosol] + hydrogenphosphate [cytosol]
   Genes: 1158538.3.1102_23.peg or 1158538.3.1453_23.peg or 1158538.3.646_28.peg or 1158538.3.648_26.peg

119. L-methionine reversible transport via proton symport (METt2r)
   proton [extracellular space] + L-methionine [extracellular space] <=> proton [cytosol] + L-methionine [cytosol]
   Genes: 1158538.3.294.peg

120. Menaquinone Secretion/ Uptake (Menaquinone 8) (MK8t)
   Menaquinone 8 [cytosol] <=> Menaquinone 8 [extracellular space]

121. mannitol transport via PEP:Pyr PTS (MNLpts)
   D-Mannitol [extracellular space] + Phosphoenolpyruvate [cytosol] => D-Mannitol 1-phosphate [cytosol] + Pyruvate [cytosol]
   Genes: UIO_RS04740 and UIO_RS12210 and UIO_RS04730 and unknown gene and UIO_RS04730

122. manganese transport via ABC system (MNabc), EC 3.6.3.35
   ATP [cytosol] + Water [cytosol] + Mn2+ [extracellular space] => ADP [cytosol] + proton [cytosol] + Mn2+ [cytosol] + hydrogenphosphate [cytosol]
   Genes: UIO_RS10470 and UIO_RS10460 and unknown gene and UIO_RS10465

123. manganese transport in via proton symport (MNt2)
   proton [extracellular space] + Mn2+ [extracellular space] => proton [cytosol] + Mn2+ [cytosol]
   Genes: UIO_RS12315

124. Menaquinone 7 secretion (MQN7te)
   Menaquinone 7 [cytosol] => Menaquinone 7 [extracellular space]

125. Nicotinic acid transport by proton symport reversible (NACt2r)
   proton [cytosol] + Nicotinate [cytosol] <=> proton [extracellular space] + Nicotinate [extracellular space]

126. sodium transport out via proton antiport (NAt3)
   proton [extracellular space] + Sodium [cytosol] => proton [cytosol] + Sodium [extracellular space]
   Genes: (UIO_RS06135 or UIO_RS11850 or UIO_RS10455) or (UIO_RS05450 and (UIO_RS10455 or UIO_RS11850 or UIO_RS06135))

127. Nicotinamide transport by proton symport reversible (NCAMt2r)
   proton [cytosol] + Nicotinamide [cytosol] <=> proton [extracellular space] + Nicotinamide [extracellular space]

128. Transport of Ammonium ion (NH4tb), EC 3.2.1.18
   Ammonium [extracellular space] <=> Ammonium [cytosol]

129. nickel transport via ABC system (NIabc), EC 3.6.3.24
   ATP [cytosol] + Water [cytosol] + nickel [extracellular space] => ADP [cytosol] + proton [cytosol] + nickel [cytosol] + hydrogenphosphate [cytosol]
   Genes: UIO_RS07400

130. nitrate transport in via proton symport (NO3t2)
   proton [extracellular space] + Nitrate [extracellular space] => proton [cytosol] + Nitrate [cytosol]
   Genes: UIO_RS05880

131. nitrate transport in via nitrite antiport (NO3t7)
   Nitrite [cytosol] + Nitrate [extracellular space] => Nitrite [extracellular space] + Nitrate [cytosol]
   Genes: 1158538.3.357_15.peg

132. O2 transport in via diffusion (O2t5i)
   O2 [extracellular space] => O2 [cytosol]

133. Lead (Pb+2) ABC transporter (PBt)
   ATP [cytosol] + Water [cytosol] + Lead [cytosol] => ADP [cytosol] + proton [cytosol] + Lead [extracellular space] + hydrogenphosphate [cytosol]
   Genes: UIO_RS06710

134. pimelate transport via diffusion, reversible (PIMEtr)
   Pimelate [extracellular space] <=> Pimelate [cytosol]

135. phosphate transport via ABC system (PIabc), EC 3.6.3.27
   ATP [cytosol] + Water [cytosol] + hydrogenphosphate [extracellular space] => ADP [cytosol] + proton [cytosol] + 2 hydrogenphosphate [cytosol]
   Genes: UIO_RS14240 and UIO_RS14245 and UIO_RS14230 and UIO_RS14235

136. PIt6b irreversible (PIt6bi)
   proton [extracellular space] + hydrogenphosphate [extracellular space] => proton [cytosol] + hydrogenphosphate [cytosol]
   Genes: UIO_RS10620

137. PIt7ir
   3 Sodium [extracellular space] + hydrogenphosphate [extracellular space] => 3 Sodium [cytosol] + hydrogenphosphate [cytosol]
   Genes: UIO_RS07950

138. Pantothenate sodium symporter (PNTOt4)
   Sodium [extracellular space] + (R)-Pantothenate [extracellular space] => Sodium [cytosol] + (R)-Pantothenate [cytosol]
   Genes: 1158538.3.2594_1.peg

139. Diphosphate export via proton symport (PPIt2e)
   proton [cytosol] + Diphosphate [cytosol] => proton [extracellular space] + Diphosphate [extracellular space]
   Genes: UIO_RS10620

140. Transport of Proline via Pat4 (PROPAT4te)
   L-proline [extracellular space] <=> L-proline [cytosol]
   Genes: UIO_RS10185

141. L proline transport in via proton symport (PROt2)
   proton [extracellular space] + L-proline [extracellular space] => proton [cytosol] + L-proline [cytosol]
   Genes: UIO_RS10185

142. Na+/Proline-L Symporter (PROt4)
   Sodium [extracellular space] + L-proline [extracellular space] => Sodium [cytosol] + L-proline [cytosol]
   Genes: UIO_RS17155

143. Putrescine-ABC transport (PTRCabc), EC 3.6.3.31
   ATP [cytosol] + Water [cytosol] + Putrescine [extracellular space] => ADP [cytosol] + proton [cytosol] + hydrogenphosphate [cytosol] + Putrescine [cytosol]
   Genes: UIO_RS12285 and UIO_RS12290 and unknown gene and UIO_RS12295 and UIO_RS12300 and unknown genes

144. riboflavin transport in via proton symport reversible (RIBFLVt2r)
   proton [extracellular space] + Riboflavin [extracellular space] <=> proton [cytosol] + Riboflavin [cytosol]
   Genes: UIO_RS14695

145. salicin transport via PEP:Pyr PTS (SALCpts)
   Phosphoenolpyruvate [cytosol] + Salicin [extracellular space] => Pyruvate [cytosol] + Salicin 6-phosphate [cytosol]
   Genes: UIO_RS12210 and unknown genes

146. D sorbitol transport via PEPPyr PTS (SBTpts)
   Phosphoenolpyruvate [cytosol] + D-glucitol [extracellular space] => Pyruvate [cytosol] + D-Sorbitol 6-phosphate [cytosol]
   Genes: unknown genes and UIO_RS12210 and unknown gene

147. L-serine reversible transport via proton symport (SERt2r)
   proton [extracellular space] + L-serine [extracellular space] <=> proton [cytosol] + L-serine [cytosol]
   Genes: UIO_RS06130 or UIO_RS15975

148. Siroheme transport via ABC system (SHEMEabc)
   ATP [cytosol] + Water [cytosol] + Siroheme [extracellular space] => ADP [cytosol] + proton [cytosol] + hydrogenphosphate [cytosol] + Siroheme [cytosol]

149. sulfate transport in via proton symport (SO4t2)
   proton [extracellular space] + sulfate [extracellular space] <=> proton [cytosol] + sulfate [cytosol]

150. spermidine transport via ABC system (SPMDabc), EC 3.6.3.31
   ATP [cytosol] + Water [cytosol] + Spermidine [extracellular space] => ADP [cytosol] + proton [cytosol] + hydrogenphosphate [cytosol] + Spermidine [cytosol]
   Genes: UIO_RS12300 and unknown genes and UIO_RS12290 and UIO_RS12285 and unknown gene and UIO_RS12295

151. succinate transport via proton symport (SUCCt2r)
   proton [extracellular space] + Succinate [extracellular space] <=> proton [cytosol] + Succinate [cytosol]

152. sucrose transport via PEP:Pyr PTS (SUCpts), EC 2.7.1.69
   Phosphoenolpyruvate [cytosol] + Sucrose [extracellular space] => Pyruvate [cytosol] + Sucrose 6-phosphate [cytosol]
   Genes: UIO_RS05835 and unknown gene and UIO_RS12210 and UIO_RS05835

153. Thymidine Transport in via Proton Symport Reversible (THMDt2r)
   proton [extracellular space] + Thymidine [extracellular space] <=> proton [cytosol] + Thymidine [cytosol]
   Genes: UIO_RS09925

154. Thymidine Transport in via Sodium Symport (THMDt4)
   Sodium [extracellular space] + Thymidine [extracellular space] => Sodium [cytosol] + Thymidine [cytosol]
   Genes: UIO_RS08960

155. thiamine transport via ABC system (THMabc)
   ATP [cytosol] + Water [cytosol] + Thiamin [extracellular space] => ADP [cytosol] + proton [cytosol] + hydrogenphosphate [cytosol] + Thiamin [cytosol]

156. Thiamine Transprot (Passive - Red Blood Cell) (THMtrbc)
   Thiamin [extracellular space] <=> Thiamin [cytosol]

157. Trimethylamine N-oxide transport via proton symport, reversible (TMAOt2r)
   proton [extracellular space] + Trimethylamine N-oxide [extracellular space] <=> proton [cytosol] + Trimethylamine N-oxide [cytosol]

158. Trimethylamine transport via proton symport, reversible (TMAt2r)
   proton [extracellular space] + trimethylamine [extracellular space] <=> proton [cytosol] + trimethylamine [cytosol]

159. trehalose transport via PEP:Pyr PTS (TREpts), EC 2.7.1.69
   Phosphoenolpyruvate [cytosol] + Trehalose [extracellular space] => Pyruvate [cytosol] + alpha,alpha-Trehalose 6-phosphate [cytosol]
   Genes: UIO_RS12210 and UIO_RS09620 and UIO_RS09620 and unknown gene

160. uracil transport in via proton symport (URAt2)
   proton [extracellular space] + uracil [extracellular space] => proton [cytosol] + uracil [cytosol]
   Genes: UIO_RS13025

161. Urea Transport via Facilitate Diffusion (UREAt)
   Urea [extracellular space] <=> Urea [cytosol]
   Genes: UIO_RS05385

162. Uridine Transport in via Proton Symport Reversible (URIt2r)
   proton [extracellular space] + Uridine [extracellular space] <=> proton [cytosol] + Uridine [cytosol]
   Genes: UIO_RS09925

163. Uridine Transport in via Sodium Symport (URIt4)
   Sodium [extracellular space] + Uridine [extracellular space] => Sodium [cytosol] + Uridine [cytosol]
   Genes: UIO_RS08960

164. L-valine reversible transport via proton symport (VALt2r)
   proton [extracellular space] + L-valine [extracellular space] <=> proton [cytosol] + L-valine [cytosol]
   Genes: UIO_RS08930 or UIO_RS14335 or UIO_RS08345

165. L-Valine Transport in via Sodium Symport (VALt4)
   Sodium [extracellular space] + L-valine [extracellular space] => Sodium [cytosol] + L-valine [cytosol]
   Genes: 1158538.3.2057_27.peg

166. xanthine transport in via proton symport (XANt2)
   proton [extracellular space] + Xanthine [extracellular space] => proton [cytosol] + Xanthine [cytosol]
   Genes: 1158538.3.1054.peg

167. zinc transport via ABC system (ZNabc), EC 3.6.3.5
   ATP [cytosol] + Water [cytosol] + Zinc [extracellular space] => ADP [cytosol] + proton [cytosol] + hydrogenphosphate [cytosol] + Zinc [cytosol]
   Genes: UIO_RS15300 and unknown gene and UIO_RS15295

168. Major Facilitator (Mfs) Tcdb:2.A.18.6.3 (r1144)
   L-glutamate [extracellular space] + Sodium [extracellular space] => L-glutamate [cytosol] + Sodium [cytosol]
   Genes: UIO_RS05670

169. Free Diffusion (r1421)
   formaldehyde [extracellular space] <=> formaldehyde [cytosol]

170. Major Facilitator(MFS) TCDB:2.A.1.14.6 (r2137)
   Chloride [extracellular space] <=> Chloride [cytosol]

171. 7-Aminoclonazepam transport, reversible, hypothetical reaction (t7ACZP)
   7-Aminoclonazepam [extracellular space] <=> 7-Aminoclonazepam [cytosol]

172. 7-Amino Nitrozepam transport, reversible, hypothetical reaction (tANZP)
   7-Amino Nitrozepam [extracellular space] <=> 7-Amino Nitrozepam [cytosol]

173. Chloramphenicol transport, reversible, hypothetical reaction (tCAP)
   Chloramphenicol [extracellular space] <=> Chloramphenicol [cytosol]

174. Clonazepam transport, reversible, hypothetical reaction (tCZP)
   Clonazepam [extracellular space] <=> Clonazepam [cytosol]

175. Nitrosochloramphenicol transport, reversible, hypothetical reaction (tNCAP)
   Nitrosochloramphenicol [extracellular space] <=> Nitrosochloramphenicol [cytosol]

176. Nitrazepam transport, reversible, hypothetical reaction (tNZP)
   Nitrazepam, Benzalin, Neozepam [extracellular space] <=> Nitrazepam, Benzalin, Neozepam [cytosol]

177. Adenosylcobalamin transport via ABC system (ADOCBLabc)
   Adenosylcobalamin [extracellular space] + ATP [cytosol] + Water [cytosol] => Adenosylcobalamin [cytosol] + ADP [cytosol] + proton [cytosol] + hydrogenphosphate [cytosol]
   Genes: 1158538.3.1251_55.peg or 1158538.3.145_55.peg

178. Release of B12 by SIMPle Diffusion (CBLTDe)
   Adenosylcobalamin [cytosol] => Adenosylcobalamin [extracellular space]

179. Cob(1)alamin transport via ABC system (CBL1abc), EC 3.6.3.33
   ATP [cytosol] + Cob(I)alamin [extracellular space] + Water [cytosol] => ADP [cytosol] + Cob(I)alamin [cytosol] + proton [cytosol] + hydrogenphosphate [cytosol]

180. Cobalamin secretion (CBl1te)
   Cob(I)alamin [cytosol] => Cob(I)alamin [extracellular space]

181. Copper transport via ABC system (Cuabc), EC 3.6.3.4
   ATP [cytosol] + Cu2+ [extracellular space] + Water [cytosol] => ADP [cytosol] + Cu2+ [cytosol] + proton [cytosol] + hydrogenphosphate [cytosol]
   Genes: UIO_RS06710

182. Copper export via ATPase (Cut1), EC 3.6.3, 3.6.3.4
   ATP [cytosol] + Cu2+ [cytosol] + Water [cytosol] => ADP [cytosol] + Cu2+ [extracellular space] + proton [cytosol] + hydrogenphosphate [cytosol]
   Genes: UIO_RS06710

183. H+/K+ Gastric/Non-Gastric P-ATPase And ABC ATPase (HKt), EC 3.6.3.10, 3.6.3.12
   ATP [cytosol] + Water [cytosol] + potassium [extracellular space] => ADP [cytosol] + proton [extracellular space] + potassium [cytosol] + hydrogenphosphate [cytosol]
   Genes: (UIO_RS04365 or UIO_RS07815) or (UIO_RS07810 or UIO_RS04370) or (UIO_RS04360 or UIO_RS07820)

184. potassium transport via uniport reversible (facilitated diffusion) (Kt1r)
   potassium [extracellular space] <=> potassium [cytosol]

185. potassium proton antiporter irreversible (Kt3)
   proton [extracellular space] + potassium [cytosol] => proton [cytosol] + potassium [extracellular space]
   Genes: UIO_RS12230

186. ammonium transport out via K+ antiport (NH4t4)
   potassium [cytosol] + Ammonium [extracellular space] => potassium [extracellular space] + Ammonium [cytosol]
   Genes: UIO_RS04175

187. magnesium transport via ABC system (MG2abc), EC 3.6.3.2
   ATP [cytosol] + Water [cytosol] + magnesium [extracellular space] => ADP [cytosol] + proton [cytosol] + magnesium [cytosol] + hydrogenphosphate [cytosol]

188. magnesium transport in/out via permease (no H+) (MGt5)
   magnesium [cytosol] <=> magnesium [extracellular space]
   Genes: UIO_RS05830 or UIO_RS05680

189. D-ribose transport out via ABC system (RIBABCte)
   ATP [cytosol] + Water [cytosol] + D-ribose [cytosol] => ADP [cytosol] + proton [cytosol] + hydrogenphosphate [cytosol] + D-ribose [extracellular space]
   Genes: unknown genes and UIO_RS08755

190. D-ribose transport via ABC system (RIBabc), EC 3.6.3.17
   ATP [cytosol] + Water [cytosol] + D-ribose [extracellular space] => ADP [cytosol] + proton [cytosol] + hydrogenphosphate [cytosol] + D-ribose [cytosol]
   Genes: (UIO_RS08755 and unknown genes or UIO_RS08760